Pathway: Lipopolysaccharide biosynthesis - Escherichia coli clone D i14
KEGG pathway elc00540
Organism: Escherichia coli clone D i14 (Prokaryotes > Bacteria > Enterobacteria > Escherichia)
The steps and any description are KEGG's general ones. This genome's genes are matched to them by orthology.
Class: Metabolism > Glycan biosynthesis and metabolism

Lipopolysaccharide (LPS) is the major component of the outer membrane of Gram-negative bacteria consisting of three domains: a hydrophobic anchor called lipid A, a non-repeating core oligosaccharide (OS) and a repetitive glycan polymer called O-antigen or O-polysaccharide (O-PS). The enzymes for the biosynthesis of lipid A are well conserved among Gram-negative bacterial species. The core OS connecting lipid A with O-antigen is divided into inner and outer parts. Five core types, K-12 and R1-R4, are identified in Escherichia coli, with the common inner part composed of Kdo (ketodeoxyoctulosonic acid) and Hep (heptose) residues and the outer part made of various sugar residues. O-antigen is the most variable part used for serotyping of pathogenic Escherichia coli, where about 170 types are known. All three domains are involved in toxicity, pathogenicity, antimicrobial resistance and other activities.

## KDO2-lipid A biosynthesis, Raetz pathway, LpxL-LpxM type (module M00060, complete in this genome)
Step 1: UDP-N-acetyl-alpha-D-glucosamine => UDP-3-O-(3-hydroxytetradecanoyl)-N-acetylglucosamine. (3R)-3-Hydroxytetradecanoyl-[acyl-carrier protein] + UDP-N-acetyl-alpha-D-glucosamine <=> Acyl-carrier protein + UDP-3-O-(3-hydroxytetradecanoyl)-N-acetylglucosamine (R04567, EC 2.3.1.129). Catalysed by UDP-N-acetylglucosamine acyltransferase: lpxA (i14_0201).
Step 2: UDP-3-O-(3-hydroxytetradecanoyl)-N-acetylglucosamine => UDP-3-O-(3-hydroxytetradecanoyl)-D-glucosamine. UDP-3-O-(3-hydroxytetradecanoyl)-N-acetylglucosamine + H2O <=> UDP-3-O-(3-hydroxytetradecanoyl)-D-glucosamine + Acetate (R04587, EC 3.5.1.108). Catalysed by UDP-3-O-[3-hydroxymyristoyl] N-acetylglucosamine deacetylase: lpxC (i14_0105).
Step 3: UDP-3-O-(3-hydroxytetradecanoyl)-D-glucosamine => UDP-2,3-bis(3-hydroxytetradecanoyl)glucosamine. UDP-3-O-(3-hydroxytetradecanoyl)-D-glucosamine + (3R)-3-Hydroxytetradecanoyl-[acyl-carrier protein] <=> UDP-2,3-bis(3-hydroxytetradecanoyl)glucosamine + Acyl-carrier protein (R04550, EC 2.3.1.191). Catalysed by UDP-3-O-[3-hydroxymyristoyl] glucosamine N-acyltransferase: lpxD (i14_0199).
Step 4: UDP-2,3-bis(3-hydroxytetradecanoyl)glucosamine => Lipid X. UDP-2,3-bis(3-hydroxytetradecanoyl)glucosamine + H2O <=> UMP + Lipid X (R04549, EC 3.6.1.54). Catalysed by UDP-2,3-diacylglucosamine hydrolase: ybbF (i14_0615).
Step 5: UDP-2,3-bis(3-hydroxytetradecanoyl)glucosamine + Lipid X => Lipid A disaccharide. UDP-2,3-bis(3-hydroxytetradecanoyl)glucosamine + Lipid X <=> UDP + Lipid A disaccharide (R04606, EC 2.4.1.182). Catalysed by lipid-A-disaccharide synthase: lpxB (i14_0202).
Step 6: Lipid A disaccharide => 2,3,2'3'-Tetrakis(3-hydroxytetradecanoyl)-D-glucosaminyl-1,6-beta-D-glucosamine 1,4'-bisphosphate. ATP + Lipid A disaccharide <=> ADP + 2,3,2'3'-Tetrakis(3-hydroxytetradecanoyl)-D-glucosaminyl-1,6-beta-D-glucosamine 1,4'-bisphosphate (R04657, EC 2.7.1.130). Catalysed by tetraacyldisaccharide 4'-kinase: lpxK (i14_0965).
Step 7: 2,3,2'3'-Tetrakis(3-hydroxytetradecanoyl)-D-glucosaminyl-1,6-beta-D-glucosamine 1,4'-bisphosphate => 3-Deoxy-D-manno-octulosonyl-lipid IV(A). 2,3,2'3'-Tetrakis(3-hydroxytetradecanoyl)-D-glucosaminyl-1,6-beta-D-glucosamine 1,4'-bisphosphate + CMP-3-deoxy-D-manno-octulosonate <=> 3-Deoxy-D-manno-octulosonyl-lipid IV(A) + CMP (R04658, EC 2.4.99.12). Catalysed by 3-deoxy-D-manno-octulosonic-acid transferase: kdtA (i14_4119).
Step 8: 3-Deoxy-D-manno-octulosonyl-lipid IV(A) => KDO2-lipid IVA. 3-Deoxy-D-manno-octulosonyl-lipid IV(A) + CMP-3-deoxy-D-manno-octulosonate <=> KDO2-lipid IVA + CMP (R05074, EC 2.4.99.13). Catalysed by 3-deoxy-D-manno-octulosonic-acid transferase: kdtA.
Step 9: KDO2-lipid IVA => Lauroyl-KDO2-lipid IV(A). Dodecanoyl-[acyl-carrier protein] + KDO2-lipid IVA <=> Lauroyl-KDO2-lipid IV(A) + Acyl-carrier protein (R05146, EC 2.3.1.241). Catalysed by Kdo2-lipid IVA lauroyltransferase/acyltransferase: htrB (i14_1205).
Step 10: Lauroyl-KDO2-lipid IV(A) => KDO2-lipid A. Tetradecanoyl-[acp] + Lauroyl-KDO2-lipid IV(A) <=> KDO2-lipid A + Acyl-carrier protein (R05075, EC 2.3.1.243). Catalysed by lauroyl-Kdo2-lipid IVA myristoyltransferase: msbB (i14_2085).

## Further reactions
  1-Dephospho-KDO2-lipid A => 1-PEtN-KDO2-lipid A. Phosphatidylethanolamine + 1-Dephospho-KDO2-lipid A <=> Diacylglycerol + 1-PEtN-KDO2-lipid A (R12202, EC 2.7.8.43). Catalysed by lipid A ethanolaminephosphotransferase: yjdB (i14_4704).
  Undecaprenyl phosphate alpha-L-Ara4N + 2,3,2'3'-Tetrakis(3-hydroxytetradecanoyl)-D-glucosaminyl-1,6-beta-D-glucosamine 1,4'-bisphosphate => Lipid IIA. Undecaprenyl phosphate alpha-L-Ara4N + 2,3,2'3'-Tetrakis(3-hydroxytetradecanoyl)-D-glucosaminyl-1,6-beta-D-glucosamine 1,4'-bisphosphate <=> Lipid IIA + di-trans,poly-cis-Undecaprenyl phosphate (R09773, EC 2.4.2.43). Catalysed by 4-amino-4-deoxy-L-arabinose transferase: arnT (i14_2598).
  Lipid IIA => Lipid IIB. Palmitoylphosphatidylcholine + Lipid IIA <=> 2-Acyl-sn-glycero-3-phosphocholine + Lipid IIB (R12206, EC 2.3.1.251). Catalysed by lipid IVA palmitoyltransferase: pagP (i14_0681).
  2,3,2'3'-Tetrakis(3-hydroxytetradecanoyl)-D-glucosaminyl-1,6-beta-D-glucosamine 1,4'-bisphosphate => Lipid IVB. Palmitoylphosphatidylcholine + 2,3,2'3'-Tetrakis(3-hydroxytetradecanoyl)-D-glucosaminyl-1,6-beta-D-glucosamine 1,4'-bisphosphate <=> 2-Acyl-sn-glycero-3-phosphocholine + Lipid IVB (R12187, EC 2.3.1.251). Catalysed by lipid IVA palmitoyltransferase: pagP.
  Undecaprenyl phosphate alpha-L-Ara4N + Lipid IVB => Lipid IIB. Undecaprenyl phosphate alpha-L-Ara4N + Lipid IVB <=> Lipid IIB + di-trans,poly-cis-Undecaprenyl phosphate (R12207, EC 2.4.2.43). Catalysed by 4-amino-4-deoxy-L-arabinose transferase: arnT.
  Deacyl-lipid IVA => Deacyl-lipid IVB. Palmitoylphosphatidylcholine + Deacyl-lipid IVA <=> 2-Acyl-sn-glycero-3-phosphocholine + Deacyl-lipid IVB (R12200, EC 2.3.1.251). Catalysed by lipid IVA palmitoyltransferase: pagP.
  KDO2-lipid IVA => (9Z)-Hexadec-9-enoyl-KDO2-lipid IV(A). Hexadecenoyl-[acyl-carrier protein] + KDO2-lipid IVA <=> (9Z)-Hexadec-9-enoyl-KDO2-lipid IV(A) + Acyl-carrier protein (R10906, EC 2.3.1.242). Catalysed by KDO2-lipid IV(A) palmitoleoyltransferase: ddg (i14_2712).
  (9Z)-Hexadec-9-enoyl-KDO2-lipid IV(A) => Palmitoleoyl-myristoyl-KDO2-lipid A. Tetradecanoyl-[acp] + (9Z)-Hexadec-9-enoyl-KDO2-lipid IV(A) <=> Palmitoleoyl-myristoyl-KDO2-lipid A + Acyl-carrier protein (R12197, EC 2.3.1.243). Catalysed by lauroyl-Kdo2-lipid IVA myristoyltransferase: msbB.
  Undecaprenyl phosphate alpha-L-Ara4N + KDO2-lipid A => alpha-Kdo-(2->4)-alpha-Kdo-(2->6)-[4-P-L-Ara4N]-lipid A. KDO2-lipid A + Undecaprenyl phosphate alpha-L-Ara4N <=> alpha-Kdo-(2->4)-alpha-Kdo-(2->6)-[4-P-L-Ara4N]-lipid A + di-trans,poly-cis-Undecaprenyl phosphate (R09781, EC 2.4.2.43). Catalysed by 4-amino-4-deoxy-L-arabinose transferase: arnT.
  KDO2-lipid A => KDO2-lipid A 1-diphosphate. di-trans,poly-cis-Undecaprenyl diphosphate + KDO2-lipid A <=> di-trans,poly-cis-Undecaprenyl phosphate + KDO2-lipid A 1-diphosphate (R11186, EC 2.7.4.29). Catalysed by Kdo2-lipid A phosphotransferase: yeiU (i14_2511).
  KDO2-lipid A => PEtN-KDO2-lipid A. Phosphatidylethanolamine + KDO2-lipid A <=> 1,2-Diacyl-sn-glycerol + PEtN-KDO2-lipid A (R11204, EC 2.7.8.42). Catalysed by KDO II ethanolaminephosphotransferase: yhjW (i14_4032).
  KDO2-lipid A => KDO2-lipid A 1-(2-aminoethyl diphosphate). Phosphatidylethanolamine + KDO2-lipid A <=> Diacylglycerol + KDO2-lipid A 1-(2-aminoethyl diphosphate) (R11555, EC 2.7.8.43). Catalysed by lipid A ethanolaminephosphotransferase: yjdB.
  KDO2-lipid A 1-(2-aminoethyl diphosphate) => KDO2-lipid A 1,4'-bis(2-aminoethyl diphosphate). Phosphatidylethanolamine + KDO2-lipid A 1-(2-aminoethyl diphosphate) <=> Diacylglycerol + KDO2-lipid A 1,4'-bis(2-aminoethyl diphosphate) (R11557, EC 2.7.8.43). Catalysed by lipid A ethanolaminephosphotransferase: yjdB.
  KDO2-lipid A => C16-KDO2-lipid A. Palmitoylphosphatidylcholine + KDO2-lipid A <=> 2-Acyl-sn-glycero-3-phosphocholine + C16-KDO2-lipid A (R12211, EC 2.3.1.251). Catalysed by lipid IVA palmitoyltransferase: pagP.
  Octadecanoyl-[acyl-carrier protein] + H. pylori KDO2-lipid IVA <=> Stearoyl-KDO2-lipid IVA + Acyl-carrier protein (R12193, EC 2.3.1.-). Catalysed by Kdo2-lipid IVA lauroyltransferase/acyltransferase: htrB.
  3-Deoxy-D-manno-octulosonyl-lipid IV(A) + CMP-3-deoxy-D-manno-octulosonate <=> Di[3-deoxy-D-manno-octulosonyl]-lipid IV(A) + CMP (R06285, EC 2.4.99.13). Catalysed by 3-deoxy-D-manno-octulosonic-acid transferase: kdtA.

## Other genes on the map
  rfaC (i14_4109): ADP-heptose:LPS heptosyl transferase I [K02841; EC 2.4.99.23]
  rfaF (i14_4108): ADP-heptose:LPS heptosyltransferase II [K02843; EC 2.4.99.24]
  rfaP (i14_4116): lipopolysaccharide core biosynthesis protein [K02848; EC 2.7.1.235]
  yijP (i14_4505): hypothetical protein [K19353; EC 2.7.8.-]
  rfaQ (i14_4118): lipopolysaccharide core biosynthesis protein [K02849; EC 2.4.99.25]
  yibD (i14_4104): putative glycosyl transferase [K19354; EC 2.4.1.-]
  rfaY (i14_4113): lipopolysaccharide core biosynthesis protein [K02850; EC 2.7.1.-]
  rfaG (i14_4117): lipopolysaccharide core biosynthesis protein [K02844; EC 2.4.1.-]
  rfaI (i14_4115): lipopolysaccharide 1,3-galactosyltransferase [K03275; EC 2.4.1.-]
  waaV (i14_4111): putative beta1,3-glucosyltransferase [K12983; EC 2.4.1.-]
  rfaJ (i14_4114): lipopolysaccharide 1,2-glucosyltransferase [K03276; EC 2.4.1.-]
  waaW (i14_4112): UDP-galactose:(galactosyl) LPS [K12985; EC 2.4.1.-]
  waaL (i14_4110): Lipid A-core, surface polymer ligase [K02847; EC 2.4.99.26]

## Modules complete in this genome
  KDO2-lipid A biosynthesis, Raetz pathway, LpxL-LpxM type (M00060)
